AGORA2 Rhodococcus rhodochrous ATCC 17895: Valine, leucine, and isoleucine metabolism
Organism: Rhodococcus rhodochrous ATCC 17895
43 reactions and 92 genes.

- (R)-2,3-Dihydroxy-3-methylpentanoate + NADP+ <=> (R)-3-Hydroxy-3-methyl-2-oxopentanoate + H+ + NADPH in the cytosol. (R)-2,3-Dihydroxy-3-methylpentanoate:NADP+ oxidoreductase (EC 1.1.1.86), encoded by L299_RS0107655.
- (S)-2-Aceto-2-hydroxybutanoate <=> (R)-3-Hydroxy-3-methyl-2-oxopentanoate in the cytosol. (S)-2-Aceto-2-hydroxybutanoate isomerase (EC 1.1.1.86, 5.4.99.3), encoded by L299_RS0107655.
- 2-methylbutanoyl-CoA(4-) + dihydrolipoamide <=> S-(2-Methylbutanoyl)-dihydrolipoamide + CoA in the cytosol. (S)-2-methylbutanoyl-CoA:enzyme N6-(dihydrolipoyl)lysine S-(2-methylbutanoyl)transferase (EC 2.3.1.168), encoded by L299_RS0123865 or L299_RS0126090.
- dihydrolipoamide + Isovaleryl-CoA <=> S-(2-Methylbutanoyl)-dihydrolipoamide + CoA in the cytosol. 3-methylbutanoyl-CoA:enzyme N6-(dihydrolipoyl)lysine (EC 2.3.1.168), encoded by L299_RS0126090 or L299_RS0123865.
- 2-Methyl-1-hydroxybutyl-TPP + lipoamide <=> S-(2-Methylbutanoyl)-dihydrolipoamide + Thiamine diphosphate in the cytosol. LPAMMBT2 (EC 1.2.4.4), encoded by L299_RS0123860 and L299_RS0123855.
- 3-methyl-2-oxobutanoate + H+ + Thiamine diphosphate => 2-Methyl-1-hydroxypropyl-TPP + CO2 in the cytosol. Branched-chain alpha-keto acid dehydrogenase, E1 component, beta subunit (EC 1.2.4.4), encoded by L299_RS0123855 and L299_RS0123860.
- 2-Methyl-1-hydroxypropyl-TPP + lipoamide <=> S-(2-Methylpropanoyl)-dihydrolipoamide + Thiamine diphosphate in the cytosol. LPAMMPT (EC 1.2.4.4), encoded by L299_RS0123860 and L299_RS0123855.
- dihydrolipoamide + isobutyryl-CoA(4-) <=> S-(2-Methylpropanoyl)-dihydrolipoamide + CoA in the cytosol. 2-methylpropanoyl-coa[c]:enzyme N6-(dihydrolipoyl)lysine (EC 2.3.1.168), encoded by L299_RS0126090 or L299_RS0123865.
- 3-methyl-2-oxopentanoate + H+ + Thiamine diphosphate => 2-Methyl-1-hydroxybutyl-TPP + CO2 in the cytosol. 3 methyl 2 oxopentanoate decarboxylase (EC 1.2.4.4), encoded by L299_RS0123855 and L299_RS0123860.
- 4-methyl-2-oxopentanoate + H+ + Thiamine diphosphate => 3-Methyl-1-hydroxybutyl-TPP + CO2 in the cytosol. 4-methyl-2-oxopentanoate decarboxylase (EC 1.2.4.4), encoded by L299_RS0123860 and L299_RS0123855.
- 3-Methyl-1-hydroxybutyl-TPP + lipoamide <=> S-(3-Methylbutanoyl)-dihydrolipoamide + Thiamine diphosphate in the cytosol. LPAMMBT (EC 1.2.4.4), encoded by L299_RS0123855 and L299_RS0123860.
- 2-Oxobutanoate + Hydroxy ethyl Thiamin diphosphate <=> (S)-2-Aceto-2-hydroxybutanoate + Thiamine diphosphate in the cytosol. (S)-2-Aceto-2-hydroxybutanoate pyruvate-lyase (carboxylating) (EC 2.2.1.6), encoded by L299_RS0107665 and L299_RS0107660.
- H+ + Pyruvate + Thiamine diphosphate => CO2 + Hydroxy ethyl Thiamin diphosphate in the cytosol. pyruvatethiamin diphosphate acetaldehydetransferase (EC 2.2.1.6), encoded by (L299_RS0107660 and L299_RS0107665) or (L299_RS0126380 or L299_RS0120215) or (L299_RS0117810 and L299_RS0117815).
- (S)-2-Acetolactate + Thiamine diphosphate <=> Hydroxy ethyl Thiamin diphosphate + Pyruvate in the cytosol. 2-Acetolactate pyruvate-lyase (carboxylating) (EC 2.2.1.6), encoded by L299_RS0107665 and L299_RS0107660.
- S-Acetyldihydrolipoamide + Thiamine diphosphate => Hydroxy ethyl Thiamin diphosphate + lipoamide in the cytosol. Lipoamide synthase (EC 1.2.4.1), encoded by (L299_RS0120215 or L299_RS0126380) or (L299_RS0117815 and L299_RS0117810).
- 2-methylbutanoyl-CoA(4-) + FAD <=> 2-methylcrotonoyl-CoA(4-) + FADH2 in the cytosol. (S)-2-methylbutanoyl-coa[c]:acceptor 2,3-oxidoreductase (EC 1.3.8.1, 1.3.8.7, 1.3.99.12), encoded by L299_RS0117975 or (L299_RS0101205 or L299_RS0111915).
- (S)-3-Hydroxyisobutyryl-CoA + H2O => 3-hydroxy-2-methylpropanoate + CoA + H+ in the cytosol. 3-hydroxyisobutyryl-CoA hydrolase (EC 3.1.2.4), encoded by L299_RS0117980.
- 3-hydroxy-2-methylpropanoate + NAD+ => 2-methyl-3-oxopropanoate + H+ + NADH in the cytosol. 3 hydroxyisobutyrate dehydrogenase (EC 1.1.1.31), encoded by (L299_RS0112530 or L299_RS0117985) or (L299_RS0124985 or L299_RS0121775 or L299_RS0116845 or L299_RS0126570 or L299_RS0116340 or L299_RS0110675 or L299_RS0111130).
- 2-methyl-3-oxopropanoate + CoA + NAD+ => CO2 + NADH + Propanoyl-CoA in the cytosol. methylmalonate-semialdehyde dehydrogenase (EC 1.2.1.27), encoded by L299_RS0112270 or L299_RS0117970.
- 2 2-methylbutanoyl-CoA(4-) + O2 => 2 2-methylcrotonoyl-CoA(4-) + 2 H2O in the cytosol. (S)-2-methylbutanoyl-CoA:oxygen 2,3-oxidoreductase (EC 1.3.8.1), encoded by L299_RS0127795 or (L299_RS0122760 or L299_RS0118945 or L299_RS0125090 or L299_RS0111665 or L299_RS0126555 or L299_RS0121830 or L299_RS0130080 or L299_RS0126805 or L299_RS0105105 or L299_RS0126535 or L299_RS0111135 or L299_RS0108470 or L299_RS0109015 or L299_RS0111680 or L299_RS0103625 or L299_RS0111490 or L299_RS0125085 or L299_RS0126960 or L299_RS0111530 or L299_RS0126650 or L299_RS0105710).
- FAD + Isovaleryl-CoA <=> 3-methylbut-2-enoyl-CoA(4-) + FADH2 in the cytosol. 3-Methylbutanoyl-CoA:(acceptor) 2,3-oxidoreductase (EC 1.3.8.4), encoded by L299_RS0125475 or L299_RS0105695.
- 3-methylbut-2-enoyl-CoA(4-) + ATP + Bicarbonate <=> trans-3-methylglutaconyl-CoA(5-) + ADP + H+ + phosphate in the cytosol. Methylcrotonyl-CoA carboxylase (EC 6.4.1.4), encoded by (L299_RS0105705 or L299_RS0125470 or L299_RS0123305) or (unknown gene and (L299_RS0105700 or L299_RS0109290 or L299_RS0125465)).
- Hydroxymethylglutaryl-CoA <=> trans-3-methylglutaconyl-CoA(5-) + H2O in the cytosol. (S)-3-Hydroxy-3-methylglutaryl-CoA hydro-lyase (EC 4.2.1.18), encoded by L299_RS0105715.
- 2 isobutyryl-CoA(4-) + O2 => 2 2-Methylprop-2-enoyl-CoA + 2 H2O in the cytosol. acyl-CoA dehydrogenase (Isobutiryl-CoA) (EC 1.3.8.1), encoded by L299_RS0125085 or L299_RS0103625 or L299_RS0111490 or L299_RS0111530 or L299_RS0126960 or L299_RS0111135 or L299_RS0108470 or L299_RS0109015 or L299_RS0111680 or L299_RS0126650 or L299_RS0105710 or L299_RS0125090 or L299_RS0122760 or L299_RS0118945 or L299_RS0105105 or L299_RS0126535 or L299_RS0126555 or L299_RS0111665 or L299_RS0121830 or L299_RS0126805 or L299_RS0130080.
- FAD + isobutyryl-CoA(4-) <=> 2-Methylprop-2-enoyl-CoA + FADH2 in the cytosol. 2-Methylpropanoyl-coa[c]:(acceptor) 2,3-oxidoreductase (EC 1.3.8.1, 1.3.8.7, 1.3.99.12), encoded by L299_RS0117975 or (L299_RS0111915 or L299_RS0101205).
- (R)-2,3-Dihydroxy-3-methylbutanoate => 3-methyl-2-oxobutanoate + H2O in the cytosol. dihydroxy-acid dehydratase (2,3-dihydroxy-3-methylbutanoate) (EC 4.2.1.9), encoded by L299_RS0107675 or L299_RS0103390.
- 3-Carboxy-3-hydroxy-4-methylpentanoate + CoA + H+ <=> 3-methyl-2-oxobutanoate + Acetyl-CoA + H2O in the cytosol. 3-methyl-2-oxobutanoate synthase (EC 2.3.3.13, 4.1.3.12), encoded by L299_RS0125130 or L299_RS0115195.
- H2O + NAD+ + L-valine <=> 3-methyl-2-oxobutanoate + H+ + NADH + Ammonium in the cytosol. Valine dehydrogenase (NAD+) (EC 1.4.1.23), encoded by L299_RS0123875 or L299_RS0117675.
- 2-Oxoglutarate + L-valine <=> 3-methyl-2-oxobutanoate + L-glutamate in the cytosol. Valine Transaminase (EC 2.6.1.42, 2.6.1.6), encoded by L299_RS0126070.
- 2-Oxoglutarate + L-isoleucine <=> 3-methyl-2-oxopentanoate + L-glutamate in the cytosol. Isoleucine Transaminase (EC 2.6.1.42), encoded by L299_RS0126070.
- 2-Oxoglutarate + L-leucine <=> 4-methyl-2-oxopentanoate + L-glutamate in the cytosol. Leucine Transaminase (EC 2.6.1.42, 2.6.1.6, 2.6.1.67), encoded by L299_RS0126070.
- (R)-2,3-Dihydroxy-3-methylpentanoate => 3-methyl-2-oxopentanoate + H2O in the cytosol. Dihydroxy-acid dehydratase (2,3-dihydroxy-3-methylpentanoate) (EC 4.2.1.9), encoded by L299_RS0103390 or L299_RS0107675.
- 3-Carboxy-2-hydroxy-4-methylpentanoate + NAD+ <=> 3-Carboxy-4-methyl-2-oxopentanoate + H+ + NADH in the cytosol. 3-isopropylmalate dehydrogenase (EC 1.1.1.85), encoded by L299_RS0112810 or L299_RS0107645.
- 3-Carboxy-2-hydroxy-4-methylpentanoate <=> 2-Isopropylmaleate + H2O in the cytosol. 3-isopropylmalate dehydratase (EC 4.2.1.33), encoded by L299_RS0107595 or L299_RS0107600 or (L299_RS0107600 and L299_RS0107595).
- 2-Isopropylmaleate + H2O <=> 3-Carboxy-3-hydroxy-4-methylpentanoate in the cytosol. 2-isopropylmalate hydratase (EC 4.2.1.33), encoded by L299_RS0107595 or L299_RS0107600 or (L299_RS0107600 and L299_RS0107595).
- (R)-2,3-Dihydroxy-3-methylbutanoate + NADP+ <=> (S)-2-Acetolactate + H+ + NADPH in the cytosol. ketol-acid reductoisomerase (2,3-dihydroxy-3-methylbutanoate) (EC 1.1.1.86), encoded by L299_RS0107655.
- (S)-2-Acetolactate <=> 2-Oxo-3-hydroxyisovalerate in the cytosol. (S)-2-Acetolactate isomerase (EC 5.4.99.3, 1.1.1.86), encoded by L299_RS0107655.
- (R)-2,3-Dihydroxy-3-methylbutanoate + NADP+ <=> 2-Oxo-3-hydroxyisovalerate + H+ + NADPH in the cytosol. ketol-acid reductoisomerase (2,3-dihydroxy-3-methylbutanoate) (EC 1.1.1.86), encoded by L299_RS0107655.
- H2O + L-leucine + NAD+ => 4-methyl-2-oxopentanoate + H+ + NADH + Ammonium in the cytosol. L-leucine:NAD+ oxidoreductase(deaminating) irreversible, encoded by L299_RS0117675 or L299_RS0123875.
- H2O + L-isoleucine + NAD+ => 3-methyl-2-oxopentanoate + H+ + NADH + Ammonium in the cytosol. ile-L[c]:nad[c]+ oxidoreductase(deaminating) irreversible, encoded by L299_RS0123875 or L299_RS0117675.
- 2-methylacetoacetyl-CoA(4-) + CoA => Acetyl-CoA + Propanoyl-CoA in the cytosol. 2-Methylacetyl-CoA thiolase (EC 2.3.1.16), encoded by L299_RS0124980 or (L299_RS0116335 or L299_RS0106425 or L299_RS0116495 or L299_RS0100555 or L299_RS0103630 or L299_RS0122790 or L299_RS0115910 or L299_RS0111525 or L299_RS0100550 or L299_RS0110670 or L299_RS0126565 or L299_RS0115440 or L299_RS0122975 or L299_RS0111570 or L299_RS0130295 or L299_RS0127775 or L299_RS0125080).
- CoA + 3-oxopropanoate + NAD+ => Acetyl-CoA + CO2 + NADH in the cytosol. methylmalonate-semialdehyde dehydrogenase (malonic semialdehyde) (EC 1.2.1.27), encoded by L299_RS0112270 or L299_RS0117970.
- Acetoacetate + Succinyl-CoA => Acetoacetyl-CoA + Succinate in the cytosol. 3-oxoacid CoA-transferase (Succinyl-CoA: acetoacetate) (EC 2.8.3.5), encoded by (L299_RS0125495 or L299_RS0114865 or L299_RS0109120) or (L299_RS0109125 or L299_RS0125490 or L299_RS0114860).